SRR9205712.asm1 (Gibbons-Lab/2021_microbiome_course_data): Purine metabolism
Organism: an organism or community that the file does not name
11 reactions and 7 genes.
The model file names no subsystems; reactions are grouped by the subsystem or pathway that their identifiers have in BiGG, VMH, KEGG or MetaCyc, so a group may be only a fragment of its pathway.

- DGDP + H+ + Phosphoenolpyruvate -> DGTP + Pyruvate in the cytosol. DGTP:pyruvate 2-O-phosphotransferase, cytosol (EC 2.7.1.40), encoded by k141_3_293. Rhea 30791, 30792; KEGG R01858; MetaNetX MNXR95613.
- ATP + Reduced FMN -> DATP + FMN C17H19N4O9P + H2O in the cytosol. ANTDR, encoded by k141_57_28.
- ADP + ATP + 4 H+ -> P1,P3-Bis(5-adenosyl) triphosphate + Diphosphate in the cytosol. AP3S, encoded by k141_103_284.
- H2O + P1,P3-Bis(5-adenosyl) triphosphate -> ADP + AMP + 5 H+ in the cytosol. TPHAP, no gene assigned.
- Allantoate + H2O <-> (-)-Ureidoglycolate + Urea in the cytosol. ATAH_1, no gene assigned.
- ATP + Deoxyguanosine -> ADP + DGMP + H+ in the cytosol. Deoxyguanosine kinase (EC 2.7.1.113, 2.7.1.145, 2.7.1.74), encoded by k141_57_12. Rhea 19201, 19202; KEGG R01967; MetaNetX MNXR97323.
- ATP + GTP + 6 H+ -> AMP + PppGpp in the cytosol. GDPDPKE, encoded by k141_35_103.
- H2O + PppGpp -> GTP + 7 H+ + Diphosphate in the cytosol. PPGPPDPE, encoded by k141_35_103.
- ATP + IDP <-> ADP + ITP in the cytosol. Nucleoside diphosphate kinase  ATPIDP (EC 2.7.4.6), encoded by k141_35_9 or k141_86_58. Rhea 30347, 30348; KEGG R00722; MetaNetX MNXR101941.
- Reduced FMN + GTP -> DGTP + FMN C17H19N4O9P + H2O in the cytosol. RNTR2_2, encoded by k141_57_28.
- DADP + H+ + Phosphoenolpyruvate -> DATP + Pyruvate in the cytosol. DATP:pyruvate O2-phosphotransferase Purine metabolism EC:2.7.1.40, encoded by k141_3_293. Rhea 30727, 30728; KEGG R01138; MetaNetX MNXR97145.

Genes: k141_3_293, k141_57_28, k141_103_284, k141_57_12, k141_35_103, k141_35_9, k141_86_58